A KEGG organism pathway
Organism: Salinimonas sediminis (Prokaryotes > Bacteria > other Gammaproteobacteria > Salinimonas)
The steps and any description are KEGG's general ones. This genome's genes are matched to them by orthology.

Reactions
* 2-Carboxy-2,5-dihydro-5-oxofuran-2-acetate => 2-Oxo-2,3-dihydrofuran-5-acetate. 2-Carboxy-2,5-dihydro-5-oxofuran-2-acetate <=> 2-Oxo-2,3-dihydrofuran-5-acetate + CO2 (R03470, EC 4.1.1.44). Catalysed by 4-carboxymuconolactone decarboxylase: D0Y50_07600.
* Phenol => 4-Hydroxybenzoate. 4-Hydroxybenzoate <=> Phenol + CO2 (R01238, EC 4.1.1.61). Catalysed by flavin prenyltransferase: D0Y50_18375.
* 1-Hydroxymethylnaphthalene => 1-Naphthaldehyde. 1-Hydroxymethylnaphthalene + NAD+ <=> 1-Naphthaldehyde + NADH + H+ (R06917, EC 1.1.1.1). Catalysed by S-(hydroxymethyl)glutathione dehydrogenase / alcohol dehydrogenase: D0Y50_06485, D0Y50_16090.
* (2-Naphthyl)methanol => 2-Naphthaldehyde. (2-Naphthyl)methanol + NAD+ <=> 2-Naphthaldehyde + NADH + H+ (R06927, EC 1.1.1.1). Catalysed by S-(hydroxymethyl)glutathione dehydrogenase / alcohol dehydrogenase: D0Y50_06485, D0Y50_16090.

Name of this pathway: Degradation of aromatic compounds - Salinimonas sediminis
KEGG pathway salm01220
Class: Pathway map

Microorganisms are known to be capable of degrading diverse chemical substances including man-made chemicals in the environment that are mostly aromatic compounds. This diagram illustrates combination patterns of reaction modules for biodegradation of aromatic compounds, consisting of three main types of ring dihydroxylation modules, followed by meta- or ortho-cleavage modules, together with an optional preprocessing module for converting methyl group to carboxyl group on the aromatic ring.
